Carbon metabolism - Trichoderma reesei RUT C-30
KEGG pathway trr01200
Organism: Trichoderma reesei RUT C-30 (Eukaryotes > Fungi > Ascomycetes > Sordariomycetes)
The steps and any description are KEGG's general ones. This genome's genes are matched to them by orthology.
Class: Pathway map

Carbon metabolism is the most basic aspect of life. This map presents an overall view of central carbon metabolism, where the number of carbons is shown for each compound denoted by a circle, excluding a cofactor (CoA, CoM, THF, or THMPT) that is replaced by an asterisk. The map contains carbon utilization pathways of glycolysis (map00010), pentose phosphate pathway (map00030), and citrate cycle (map00020), and six known carbon fixation pathways (map00710 and map00720) as well as some pathways of methane metabolism (map00680). The six carbon fixation pathways are: (1) reductive pentose phosphate cycle (Calvin cycle) in plants and cyanobacteria that perform oxygenic photosynthesis, (2) reductive citrate cycle in photosynthetic green sulfur bacteria and some chemolithoautotrophs, (3) 3-hydroxypropionate bi-cycle in photosynthetic green nonsulfur bacteria, two variants of 4-hydroxybutyrate pathways in Crenarchaeota called (4) hydroxypropionate-hydroxybutyrate cycle and (5) dicarboxylate-hydroxybutyrate cycle, and (6) reductive acetyl-CoA pathway in methanogenic bacteria.

Pentose phosphate pathway (Pentose phosphate cycle) (module M00004, complete in this genome):
Step 1: beta-D-Glucose 6-phosphate => D-Glucono-1,5-lactone 6-phosphate. beta-D-Glucose 6-phosphate + NADP+ <=> D-Glucono-1,5-lactone 6-phosphate + NADPH + H+ (R02736, EC 1.1.1.363, 1.1.1.49). Catalysed by glucose-6-phosphate 1-dehydrogenase: M419DRAFT_99296. Alternatively: beta-D-Glucose 6-phosphate + NAD+ <=> D-Glucono-1,5-lactone 6-phosphate + NADH + H+ (R10907, EC 1.1.1.363). Catalysed by glucose-6-phosphate 1-dehydrogenase: M419DRAFT_99296.
Step 2: D-Glucono-1,5-lactone 6-phosphate => 6-Phospho-D-gluconate. D-Glucono-1,5-lactone 6-phosphate + H2O <=> 6-Phospho-D-gluconate (R02035, EC 3.1.1.31). Catalysed by 6-phosphogluconolactonase: M419DRAFT_94199.
Step 3: 6-Phospho-D-gluconate => D-Ribulose 5-phosphate. 6-Phospho-D-gluconate + NADP+ <=> D-Ribulose 5-phosphate + CO2 + NADPH + H+ (R01528, EC 1.1.1.44). Catalysed by 6-phosphogluconate dehydrogenase: M419DRAFT_107747. Alternatively: 6-Phospho-D-gluconate + NAD+ <=> D-Ribulose 5-phosphate + CO2 + NADH + H+ (R10221, EC 1.1.1.343). Catalysed by 6-phosphogluconate dehydrogenase: M419DRAFT_107747.
Step 4: D-Ribulose 5-phosphate <=> D-Xylulose 5-phosphate (R01529, EC 5.1.3.1). Catalysed by ribulose-phosphate 3-epimerase: M419DRAFT_127630.
Step 5: From the product of step 3: D-Ribulose 5-phosphate <=> D-Ribose 5-phosphate. D-Ribose 5-phosphate <=> D-Ribulose 5-phosphate (R01056, EC 5.3.1.6). Catalysed by ribose 5-phosphate isomerase A: M419DRAFT_95167; ribose 5-phosphate isomerase B: M419DRAFT_38814.
Step 6: D-Ribose 5-phosphate + D-Xylulose 5-phosphate <=> Sedoheptulose 7-phosphate + D-Glyceraldehyde 3-phosphate. Sedoheptulose 7-phosphate + D-Glyceraldehyde 3-phosphate <=> D-Ribose 5-phosphate + D-Xylulose 5-phosphate (R01641, EC 2.2.1.1). Catalysed by transketolase: M419DRAFT_110941.
Step 7: Sedoheptulose 7-phosphate + D-Glyceraldehyde 3-phosphate <=> D-Erythrose 4-phosphate + D-Fructose 6-phosphate (R08575, EC 2.2.1.2). Catalysed by transaldolase: M419DRAFT_101392, M419DRAFT_136351, M419DRAFT_85666.
Step 8: D-Erythrose 4-phosphate + D-Xylulose 5-phosphate <=> D-Fructose 6-phosphate + D-Glyceraldehyde 3-phosphate. D-Fructose 6-phosphate + D-Glyceraldehyde 3-phosphate <=> D-Erythrose 4-phosphate + D-Xylulose 5-phosphate (R01067, EC 2.2.1.1). Catalysed by transketolase: M419DRAFT_110941.
Step 9: D-Fructose 6-phosphate <=> alpha-D-Glucose 6-phosphate. alpha-D-Glucose 6-phosphate <=> D-Fructose 6-phosphate (R13199, EC 5.3.1.9). Catalysed by glucose-6-phosphate isomerase: M419DRAFT_90709.
Step 10: alpha-D-Glucose 6-phosphate <=> beta-D-Glucose 6-phosphate (R02739, EC 5.3.1.9). Catalysed by glucose-6-phosphate isomerase: M419DRAFT_90709.

Glycolysis (Embden-Meyerhof pathway), glucose => pyruvate (module M00001, complete in this genome):
Step 1: alpha-D-Glucose => alpha-D-Glucose 6-phosphate. ATP + alpha-D-Glucose <=> ADP + alpha-D-Glucose 6-phosphate (R01786, EC 2.7.1.1). Catalysed by hexokinase: M419DRAFT_141958, M419DRAFT_142102, M419DRAFT_93899.
Step 2: alpha-D-Glucose 6-phosphate <=> D-Fructose 6-phosphate. Reaction R13199 (M419DRAFT_90709), as in step 9 of module M00004.
Step 3: D-Fructose 6-phosphate => D-Fructose 1,6-bisphosphate. ATP + D-Fructose 6-phosphate <=> ADP + D-Fructose 1,6-bisphosphate (R00756, EC 2.7.1.11). Catalysed by 6-phosphofructokinase 1: M419DRAFT_84691.
Step 4: D-Fructose 1,6-bisphosphate <=> Glycerone phosphate + D-Glyceraldehyde 3-phosphate (R01068, EC 4.1.2.13). Catalysed by fructose-bisphosphate aldolase, class II: M419DRAFT_100873, M419DRAFT_38860.
Step 5: Glycerone phosphate <=> D-Glyceraldehyde 3-phosphate. D-Glyceraldehyde 3-phosphate <=> Glycerone phosphate (R01015, EC 5.3.1.1). Catalysed by triosephosphate isomerase (TIM): M419DRAFT_89810, M419DRAFT_99673.
Step 6: D-Glyceraldehyde 3-phosphate <=> 3-Phospho-D-glyceroyl phosphate. D-Glyceraldehyde 3-phosphate + Orthophosphate + NAD+ <=> 3-Phospho-D-glyceroyl phosphate + NADH + H+ (R01061, EC 1.2.1.12). Catalysed by glyceraldehyde 3-phosphate dehydrogenase (phosphorylating): M419DRAFT_121593.
Step 7: 3-Phospho-D-glyceroyl phosphate <=> 3-Phospho-D-glycerate. ATP + 3-Phospho-D-glycerate <=> ADP + 3-Phospho-D-glyceroyl phosphate (R01512, EC 2.7.2.3). Catalysed by phosphoglycerate kinase: M419DRAFT_113180.
Step 8: 3-Phospho-D-glycerate <=> 2-Phospho-D-glycerate. 2-Phospho-D-glycerate <=> 3-Phospho-D-glycerate (R01518, EC 5.4.2.11, 5.4.2.12). Catalysed by 2,3-bisphosphoglycerate-independent phosphoglycerate mutase: M419DRAFT_98284; 2,3-bisphosphoglycerate-dependent phosphoglycerate mutase: M419DRAFT_116500.
Step 9: 2-Phospho-D-glycerate <=> Phosphoenolpyruvate. 2-Phospho-D-glycerate <=> Phosphoenolpyruvate + H2O (R00658, EC 4.2.1.11). Catalysed by enolase 1/2/3: M419DRAFT_123337.
Step 10: Phosphoenolpyruvate => Pyruvate. ATP + Pyruvate <=> ADP + Phosphoenolpyruvate (R00200, EC 2.7.1.40). Catalysed by pyruvate kinase: M419DRAFT_94961.

Citrate cycle (TCA cycle, Krebs cycle) (module M00009, complete in this genome):
Step 1: Acetyl-CoA + Oxaloacetate <=> Citrate. Citrate + CoA <=> Acetyl-CoA + H2O + Oxaloacetate (R00351, EC 2.3.3.1). Catalysed by citrate synthase: M419DRAFT_24912.
Step 2: Citrate => Isocitrate. Citrate <=> cis-Aconitate + H2O (R01325, EC 4.2.1.3). Catalysed by aconitate hydratase: M419DRAFT_24798. Then: Isocitrate <=> cis-Aconitate + H2O (R01900, EC 4.2.1.3). Catalysed by aconitate hydratase: M419DRAFT_24798. Alternatively: Citrate <=> Isocitrate (R01324, EC 4.2.1.3). Catalysed by aconitate hydratase: M419DRAFT_24798.
Step 3: Isocitrate => 2-Oxoglutarate. Isocitrate + NADP+ <=> Oxalosuccinate + NADPH + H+ (R01899, EC 1.1.1.42). Catalysed by isocitrate dehydrogenase: M419DRAFT_89404. Then: Oxalosuccinate <=> 2-Oxoglutarate + CO2 (R00268, EC 1.1.1.42). Catalysed by isocitrate dehydrogenase: M419DRAFT_89404. Alternatively: Isocitrate + NADP+ <=> 2-Oxoglutarate + CO2 + NADPH + H+ (R00267, EC 1.1.1.42). Catalysed by isocitrate dehydrogenase: M419DRAFT_89404. Alternatively: Isocitrate + NAD+ <=> 2-Oxoglutarate + CO2 + NADH + H+ (R00709, EC 1.1.1.41). Catalysed by isocitrate dehydrogenase (NAD+): M419DRAFT_24053, M419DRAFT_70348.
Step 4: 2-Oxoglutarate + Enzyme N6-(lipoyl)lysine => [Dihydrolipoyllysine-residue succinyltransferase] S-succinyldihydrolipoyllysine. 2-Oxoglutarate + Thiamin diphosphate <=> 3-Carboxy-1-hydroxypropyl-ThPP + CO2 (R00621, EC 1.2.4.2). Catalysed by 2-oxoglutarate dehydrogenase E1 component: M419DRAFT_101284. Then: 3-Carboxy-1-hydroxypropyl-ThPP + Enzyme N6-(lipoyl)lysine <=> [Dihydrolipoyllysine-residue succinyltransferase] S-succinyldihydrolipoyllysine + Thiamin diphosphate (R03316, EC 1.2.4.2). Catalysed by 2-oxoglutarate dehydrogenase E1 component: M419DRAFT_101284. Alternatively: 2-Oxoglutarate + Enzyme N6-(lipoyl)lysine <=> [Dihydrolipoyllysine-residue succinyltransferase] S-succinyldihydrolipoyllysine + CO2 (R01700, EC 1.2.4.2). Catalysed by 2-oxoglutarate dehydrogenase E1 component: M419DRAFT_101284.
Step 5: [Dihydrolipoyllysine-residue succinyltransferase] S-succinyldihydrolipoyllysine => Succinyl-CoA + Enzyme N6-(dihydrolipoyl)lysine. Succinyl-CoA + Enzyme N6-(dihydrolipoyl)lysine <=> CoA + [Dihydrolipoyllysine-residue succinyltransferase] S-succinyldihydrolipoyllysine (R02570, EC 2.3.1.61). Catalysed by 2-oxoglutarate dehydrogenase E2 component (dihydrolipoamide succinyltransferase): M419DRAFT_24785.
Step 6: Enzyme N6-(dihydrolipoyl)lysine => Enzyme N6-(lipoyl)lysine. Enzyme N6-(dihydrolipoyl)lysine + NAD+ <=> Enzyme N6-(lipoyl)lysine + NADH + H+ (R07618, EC 1.8.1.4). Catalysed by dihydrolipoyl dehydrogenase: M419DRAFT_78299.
Step 7: Succinyl-CoA <=> Succinate. GTP + Succinate + CoA <=> GDP + Orthophosphate + Succinyl-CoA (R00432, EC 6.2.1.4). Catalysed by succinyl-CoA synthetase alpha subunit: M419DRAFT_102261, M419DRAFT_93406; succinyl-CoA synthetase beta subunit: M419DRAFT_102800, M419DRAFT_135123. Alternatively: ITP + Succinate + CoA <=> IDP + Orthophosphate + Succinyl-CoA (R00727, EC 6.2.1.4). Catalysed by succinyl-CoA synthetase alpha subunit: M419DRAFT_102261, M419DRAFT_93406; succinyl-CoA synthetase beta subunit: M419DRAFT_102800, M419DRAFT_135123.
Step 8: Succinate <=> Fumarate. Quinone + Succinate <=> Hydroquinone + Fumarate (R02164, EC 1.3.5.1). Catalysed by succinate dehydrogenase (ubiquinone) flavoprotein subunit: M419DRAFT_97069; succinate dehydrogenase (ubiquinone) iron-sulfur subunit: M419DRAFT_26050; succinate dehydrogenase (ubiquinone) cytochrome b560 subunit: M419DRAFT_77010; succinate dehydrogenase (ubiquinone) membrane anchor subunit: M419DRAFT_123747.
Step 9: Fumarate <=> (S)-Malate. (S)-Malate <=> Fumarate + H2O (R01082, EC 4.2.1.2). Catalysed by fumarate hydratase, class II: M419DRAFT_72915.
Step 10: (S)-Malate <=> Oxaloacetate. (S)-Malate + NAD+ <=> Oxaloacetate + NADH + H+ (R00342, EC 1.1.1.37). Catalysed by malate dehydrogenase: M419DRAFT_138994, M419DRAFT_39524.

Formaldehyde assimilation, xylulose monophosphate pathway (module M00344, complete in this genome):
Step 1: Formaldehyde => Glycerone. D-Xylulose 5-phosphate + Formaldehyde <=> D-Glyceraldehyde 3-phosphate + Glycerone (R01440, EC 2.2.1.3). Catalysed by dihydroxyacetone synthase: M419DRAFT_131902.
Step 2: Glycerone => Glycerone phosphate. ATP + Glycerone <=> ADP + Glycerone phosphate (R01011, EC 2.7.1.29). Catalysed by triose/dihydroxyacetone kinase / FAD-AMP lyase (cyclizing): M419DRAFT_130671, M419DRAFT_26548, M419DRAFT_36354.
Step 3: Glycerone phosphate <=> D-Fructose 1,6-bisphosphate. Reaction R01068 (M419DRAFT_100873, M419DRAFT_38860), as in step 4 of module M00001.
Step 4: D-Fructose 1,6-bisphosphate => D-Fructose 6-phosphate. D-Fructose 1,6-bisphosphate + H2O <=> D-Fructose 6-phosphate + Orthophosphate (R00762, EC 3.1.3.11). Catalysed by fructose-1,6-bisphosphatase I: M419DRAFT_83821.

Glyoxylate cycle (module M00012, complete in this genome):
Step 1: Acetyl-CoA + Oxaloacetate <=> Citrate. Reaction R00351 (M419DRAFT_24912), as in step 1 of module M00009.
Step 2: Citrate => cis-Aconitate. Reaction R01325 (M419DRAFT_24798), as in step 2 of module M00009.
Step 3: cis-Aconitate => Isocitrate. Reaction R01900 (M419DRAFT_24798), as in step 2 of module M00009.
Step 4: Isocitrate => Glyoxylate. Isocitrate <=> Succinate + Glyoxylate (R00479, EC 4.1.3.1). Catalysed by isocitrate/methylisocitrate lyase: M419DRAFT_132696, M419DRAFT_25052.
Step 5: Acetyl-CoA + Glyoxylate <=> (S)-Malate. (S)-Malate + CoA <=> Acetyl-CoA + H2O + Glyoxylate (R00472, EC 2.3.3.9). Catalysed by malate synthase: M419DRAFT_82415.
Step 6: (S)-Malate <=> Oxaloacetate. Reaction R00342 (M419DRAFT_138994, M419DRAFT_39524), as in step 10 of module M00009.

Glycine cleavage system (module M00621, complete in this genome):
Step 1: Glycine + Lipoylprotein <=> [Protein]-S8-aminomethyldihydrolipoyllysine + CO2 (R03425, EC 1.4.4.2). Catalysed by glycine cleavage system P protein (glycine dehydrogenase): M419DRAFT_103180.
Step 2: [Protein]-S8-aminomethyldihydrolipoyllysine + Tetrahydrofolate <=> Dihydrolipoylprotein + 5,10-Methylenetetrahydrofolate + Ammonia (R04125, EC 2.1.2.10). Catalysed by glycine cleavage system T protein (aminomethyltransferase): M419DRAFT_25362.
Step 3: Dihydrolipoylprotein => Lipoylprotein. Dihydrolipoylprotein + NAD+ <=> Lipoylprotein + NADH + H+ (R03815, EC 1.8.1.4). Catalysed by dihydrolipoyl dehydrogenase: M419DRAFT_78299.
Step 4: From the substrate of step 2: Glycine + Tetrahydrofolate => Ammonia + 5,10-Methylenetetrahydrofolate. Glycine + Tetrahydrofolate + NAD+ <=> 5,10-Methylenetetrahydrofolate + Ammonia + CO2 + NADH + H+ (R01221, EC 1.4.1.27). Catalysed by glycine cleavage system P protein (glycine dehydrogenase): M419DRAFT_103180; dihydrolipoyl dehydrogenase: M419DRAFT_78299; glycine cleavage system T protein (aminomethyltransferase): M419DRAFT_25362; glycine cleavage system H protein: M419DRAFT_97750.

Serine biosynthesis, glycerate-3P => serine (module M00020, complete in this genome):
Step 1: 3-Phospho-D-glycerate => 3-Phosphonooxypyruvate. 3-Phospho-D-glycerate + NAD+ <=> 3-Phosphonooxypyruvate + NADH + H+ (R01513, EC 1.1.1.95). Catalysed by D-3-phosphoglycerate dehydrogenase / 2-oxoglutarate reductase: M419DRAFT_112781, M419DRAFT_113686.
Step 2: 3-Phosphonooxypyruvate => O-Phospho-L-serine. O-Phospho-L-serine + 2-Oxoglutarate <=> 3-Phosphonooxypyruvate + L-Glutamate (R04173, EC 2.6.1.52). Catalysed by phosphoserine aminotransferase: M419DRAFT_98018.
Step 3: O-Phospho-L-serine => L-Serine. O-Phospho-L-serine + H2O <=> L-Serine + Orthophosphate (R00582, EC 3.1.3.3). Catalysed by phosphoserine phosphatase: M419DRAFT_83518.

Reductive pentose phosphate cycle (Calvin cycle) (module M00165, partly present):
Step 1: CO2 + D-Ribulose 1,5-bisphosphate => 3-Phospho-D-glycerate. Reaction R00024. No gene is listed for this step.
Step 2: 3-Phospho-D-glycerate <=> 3-Phospho-D-glyceroyl phosphate. Reaction R01512 (M419DRAFT_113180), as in step 7 of module M00001.
Step 3: 3-Phospho-D-glyceroyl phosphate <=> D-Glyceraldehyde 3-phosphate. Reaction R01061 (M419DRAFT_121593), as in step 6 of module M00001.
Step 4: D-Glyceraldehyde 3-phosphate <=> Glycerone phosphate. Reaction R01015 (M419DRAFT_89810, M419DRAFT_99673), as in step 5 of module M00001.
Step 5: D-Glyceraldehyde 3-phosphate + Glycerone phosphate <=> D-Fructose 1,6-bisphosphate. Reaction R01068 (M419DRAFT_100873, M419DRAFT_38860), as in step 4 of module M00001.
Step 6: D-Fructose 1,6-bisphosphate => D-Fructose 6-phosphate. Reaction R00762 (M419DRAFT_83821), as in step 4 of module M00344.
Step 7: D-Fructose 6-phosphate + D-Glyceraldehyde 3-phosphate <=> D-Erythrose 4-phosphate + D-Xylulose 5-phosphate. Reaction R01067 (M419DRAFT_110941), as in step 8 of module M00004.
Step 8: D-Erythrose 4-phosphate + Glycerone phosphate => Sedoheptulose 1,7-bisphosphate. Sedoheptulose 1,7-bisphosphate <=> Glycerone phosphate + D-Erythrose 4-phosphate (R01829, EC 4.1.2.13). Catalysed by fructose-bisphosphate aldolase, class II: M419DRAFT_100873, M419DRAFT_38860.
Step 9: From the product of step 7: D-Erythrose 4-phosphate + D-Fructose 6-phosphate <=> Sedoheptulose 7-phosphate + D-Glyceraldehyde 3-phosphate. Reaction R08575 (M419DRAFT_101392, M419DRAFT_136351, M419DRAFT_85666), as in step 7 of module M00004.
Step 10: From the product of step 8: Sedoheptulose 1,7-bisphosphate => Sedoheptulose 7-phosphate. Sedoheptulose 1,7-bisphosphate + H2O <=> Sedoheptulose 7-phosphate + Orthophosphate (R01845, EC 3.1.3.37). Catalysed by sedoheptulose-bisphosphatase: M419DRAFT_85942.
Step 11: Sedoheptulose 7-phosphate + D-Glyceraldehyde 3-phosphate <=> D-Ribose 5-phosphate + D-Xylulose 5-phosphate. Reaction R01641 (M419DRAFT_110941), as in step 6 of module M00004.
Step 12: D-Ribose 5-phosphate <=> D-Ribulose 5-phosphate. Reaction R01056 (M419DRAFT_95167, M419DRAFT_38814), as in step 5 of module M00004.
Step 13: From the product of step 11: D-Xylulose 5-phosphate <=> D-Ribulose 5-phosphate. Reaction R01529 (M419DRAFT_127630), as in step 4 of module M00004.
Step 14: D-Ribulose 5-phosphate => D-Ribulose 1,5-bisphosphate. Reaction R01523. No gene is listed for this step.

Photorespiration (module M00532, partly present):
Step 1: D-Ribulose 1,5-bisphosphate => 2-Phosphoglycolate + 3-Phospho-D-glycerate. Reaction R03140. No gene is listed for this step.
Step 2: 2-Phosphoglycolate => Glycolate. Reaction R01334. No gene is listed for this step.
Step 3: Glycolate + Oxygen => Glyoxylate + Hydrogen peroxide. Reaction R00475. No gene is listed for this step.
Step 4: Hydrogen peroxide => Oxygen. 2 Hydrogen peroxide <=> Oxygen + 2 H2O (R00009, EC 1.11.1.6). Catalysed by catalase: M419DRAFT_111076, M419DRAFT_13147, M419DRAFT_24060, M419DRAFT_34795, M419DRAFT_37947, M419DRAFT_39633, M419DRAFT_70058.
Step 5: From the product of step 3: Glyoxylate + L-Glutamate => 2-Oxoglutarate + Glycine. Glycine + 2-Oxoglutarate <=> Glyoxylate + L-Glutamate (R00372, EC 2.6.1.44). Catalysed by alanine-glyoxylate transaminase / serine-glyoxylate transaminase / serine-pyruvate transaminase: M419DRAFT_137478.
- Alternative to step 5: Glyoxylate => Glycine. L-Alanine + Glyoxylate <=> Pyruvate + Glycine (R00369, EC 2.6.1.44). Catalysed by alanine-glyoxylate transaminase / serine-glyoxylate transaminase / serine-pyruvate transaminase: M419DRAFT_137478.
Step 6: Glycine => L-Serine. 5,10-Methylenetetrahydrofolate + Glycine + H2O <=> Tetrahydrofolate + L-Serine (R00945, EC 2.1.2.1). Catalysed by glycine hydroxymethyltransferase: M419DRAFT_123962, M419DRAFT_98251.
Step 7: L-Serine + Glyoxylate <=> Hydroxypyruvate + Glycine (R00588, EC 2.6.1.45). Catalysed by alanine-glyoxylate transaminase / serine-glyoxylate transaminase / serine-pyruvate transaminase: M419DRAFT_137478.
Step 8: Hydroxypyruvate => D-Glycerate. Reaction R01388 or R01392. No gene is listed for this step.
Step 9: D-Glycerate => 3-Phospho-D-glycerate. ATP + D-Glycerate <=> ADP + 3-Phospho-D-glycerate (R01514, EC 2.7.1.31). Catalysed by D-glycerate 3-kinase: M419DRAFT_72132.
Step 10: From the product of step 7: Glycine => Ammonia. Reaction R01221 (M419DRAFT_103180, M419DRAFT_78299, M419DRAFT_25362, M419DRAFT_97750), as in step 4 of module M00621.

Malonate semialdehyde pathway, propanoyl-CoA => acetyl-CoA (module M00013, partly present):
Step 1: Propanoyl-CoA => Propenoyl-CoA. Reaction R04432 or R12356. No gene is listed for this step.
Step 2: Propenoyl-CoA => 3-Hydroxypropionyl-CoA. 3-Hydroxypropionyl-CoA <=> Propenoyl-CoA + H2O (R03045, EC 4.2.1.17, 4.2.1.-). Catalysed by enoyl-CoA hydratase: M419DRAFT_72207, M419DRAFT_88423; multifunctional beta-oxidation protein: M419DRAFT_95306.
Step 3: 3-Hydroxypropionyl-CoA => 3-Hydroxypropanoate. 3-Hydroxypropanoate + CoA <=> 3-Hydroxypropionyl-CoA + H2O (R03158, EC 3.1.2.4). Catalysed by 3-hydroxyisobutyryl-CoA hydrolase: M419DRAFT_81500.
Step 4: 3-Hydroxypropanoate => 3-Oxopropanoate. 3-Hydroxypropanoate + NAD+ <=> 3-Oxopropanoate + NADH + H+ (R01608, EC 1.1.1.59). Catalysed by 3-hydroxyisobutyrate/3-hydroxypropionate dehydrogenase: M419DRAFT_73258.
Step 5: 3-Oxopropanoate => Acetyl-CoA. 3-Oxopropanoate + CoA + NAD+ <=> Acetyl-CoA + CO2 + NADH + H+ (R00705, EC 1.2.1.18, 1.2.1.27). Catalysed by malonate-semialdehyde dehydrogenase (acetylating) / methylmalonate-semialdehyde dehydrogenase: M419DRAFT_12764, M419DRAFT_31668. Alternatively: 3-Oxopropanoate + CoA + NADP+ <=> Acetyl-CoA + CO2 + NADPH + H+ (R00706, EC 1.2.1.18). Catalysed by malonate-semialdehyde dehydrogenase (acetylating) / methylmalonate-semialdehyde dehydrogenase: M419DRAFT_12764, M419DRAFT_31668.

C4-dicarboxylic acid cycle, NAD - malic enzyme type (module M00171, partly present):
Step 1: Phosphoenolpyruvate => Oxaloacetate. Reaction R00345. No gene is listed for this step.
Step 2: Oxaloacetate <=> L-Aspartate. L-Aspartate + 2-Oxoglutarate <=> Oxaloacetate + L-Glutamate (R00355, EC 2.6.1.1). Catalysed by aspartate aminotransferase, cytoplasmic: M419DRAFT_135904; aspartate aminotransferase, mitochondrial: M419DRAFT_114383.
Step 3: L-Aspartate <=> Oxaloacetate. Reaction R00355 (M419DRAFT_135904, M419DRAFT_114383), as in step 2 of module M00171.
Step 4: Oxaloacetate <=> (S)-Malate. Reaction R00342 (M419DRAFT_138994, M419DRAFT_39524), as in step 10 of module M00009.
Step 5: (S)-Malate <=> Pyruvate. (S)-Malate + NAD+ <=> Pyruvate + CO2 + NADH + H+ (R00214, EC 1.1.1.38). Catalysed by malate dehydrogenase (oxaloacetate-decarboxylating): M419DRAFT_69465.
Step 6: Pyruvate <=> L-Alanine. L-Alanine + 2-Oxoglutarate <=> Pyruvate + L-Glutamate (R00258, EC 2.6.1.2). Catalysed by alanine transaminase: M419DRAFT_83089.
Step 7: L-Alanine <=> Pyruvate. Reaction R00258 (M419DRAFT_83089), as in step 6 of module M00171.
Step 8: Pyruvate => Phosphoenolpyruvate. Reaction R00206. No gene is listed for this step.

Further reactions:
- Crotonoyl-CoA <=> (S)-3-Hydroxybutanoyl-CoA. (S)-3-Hydroxybutanoyl-CoA <=> Crotonoyl-CoA + H2O (R03026, EC 4.2.1.17). Catalysed by enoyl-CoA hydratase: M419DRAFT_72207, M419DRAFT_88423.
- Acetoacetyl-CoA <=> Acetyl-CoA. 2 Acetyl-CoA <=> CoA + Acetoacetyl-CoA (R00238, EC 2.3.1.9). Catalysed by acetyl-CoA C-acetyltransferase: M419DRAFT_25472, M419DRAFT_95607.
- Pyruvate => Oxaloacetate. ATP + Pyruvate + HCO3- <=> ADP + Orthophosphate + Oxaloacetate (R00344, EC 6.4.1.1). Catalysed by pyruvate carboxylase: M419DRAFT_24307.
- Acetate <=> Acetyl phosphate. ATP + Acetate <=> ADP + Acetyl phosphate (R00315, EC 2.7.2.1). Catalysed by acetate kinase: M419DRAFT_99242.
- Acetate => Acetyl-CoA. ATP + Acetate + CoA <=> AMP + Diphosphate + Acetyl-CoA (R00235, EC 6.2.1.1). Catalysed by acetyl-CoA synthetase: M419DRAFT_94039.
- Oxaloacetate => Phosphoenolpyruvate. ATP + Oxaloacetate <=> ADP + Phosphoenolpyruvate + CO2 (R00341, EC 4.1.1.49). Catalysed by phosphoenolpyruvate carboxykinase (ATP): M419DRAFT_92198.
- (S)-Malate <=> Pyruvate + CO2. (S)-Malate + NADP+ <=> Pyruvate + CO2 + NADPH + H+ (R00216, EC 1.1.1.40). Catalysed by malate dehydrogenase (oxaloacetate-decarboxylating)(NADP+): M419DRAFT_138254.
- O-Acetyl-L-serine + Hydrogen sulfide => L-Cysteine. O-Acetyl-L-serine + Hydrogen sulfide <=> L-Cysteine + Acetate (R00897, EC 2.5.1.47). Catalysed by cysteine synthase: M419DRAFT_100465, M419DRAFT_140219; O-acetylhomoserine/O-acetylserine sulfhydrylase: M419DRAFT_79168.
- D-Ribose 5-phosphate <=> 5-Phospho-alpha-D-ribose 1-diphosphate. ATP + D-Ribose 5-phosphate <=> AMP + 5-Phospho-alpha-D-ribose 1-diphosphate (R01049, EC 2.7.6.1). Catalysed by ribose-phosphate pyrophosphokinase: M419DRAFT_126707, M419DRAFT_25600, M419DRAFT_87630.
- 2-Methylcitrate => (Z)-But-2-ene-1,2,3-tricarboxylate. 2-Methylcitrate <=> (Z)-But-2-ene-1,2,3-tricarboxylate + H2O (R04424, EC 4.2.1.79). Catalysed by 2-methylcitrate dehydratase: M419DRAFT_109205.
- Pyruvate => Acetyl-CoA. Pyruvate + CoA + NAD+ <=> Acetyl-CoA + CO2 + NADH + H+ (R00209, EC 1.2.1.104). Catalysed by pyruvate dehydrogenase E1 component subunit alpha: M419DRAFT_101508; pyruvate dehydrogenase E1 component subunit beta: M419DRAFT_140781; dihydrolipoyl dehydrogenase: M419DRAFT_78299; pyruvate dehydrogenase E2 component (dihydrolipoyllysine-residue acetyltransferase): M419DRAFT_67476.
- (S)-3-Hydroxybutanoyl-CoA <=> Acetoacetyl-CoA. (S)-3-Hydroxybutanoyl-CoA + NADP+ <=> Acetoacetyl-CoA + NADPH + H+ (R01976, EC 1.1.1.157). Catalysed by 3-hydroxybutyryl-CoA dehydrogenase: M419DRAFT_25832.
- 2-Oxoglutarate => Succinyl-CoA. 2-Oxoglutarate + CoA + NAD+ <=> Succinyl-CoA + CO2 + NADH + H+ (R08549, EC 1.2.1.105). Catalysed by 2-oxoglutarate dehydrogenase E1 component: M419DRAFT_101284; dihydrolipoyl dehydrogenase: M419DRAFT_78299; 2-oxoglutarate dehydrogenase E2 component (dihydrolipoamide succinyltransferase): M419DRAFT_24785.
- alpha-D-Glucose 6-phosphate <=> beta-D-Fructose 6-phosphate (R02740, EC 5.3.1.9). Catalysed by glucose-6-phosphate isomerase: M419DRAFT_90709.
- L-Serine => Ammonia + Pyruvate. L-Serine <=> Pyruvate + Ammonia (R00220, EC 4.3.1.17, 4.3.1.19). Catalysed by threonine dehydratase: M419DRAFT_67463, M419DRAFT_67753; L-serine/L-threonine ammonia-lyase: M419DRAFT_125614.
- Formate => CO2. Formate + NAD+ <=> H+ + CO2 + NADH (R00519, EC 1.17.1.9). Catalysed by formate dehydrogenase: M419DRAFT_76405.
- D-Gluconic acid => 6-Phospho-D-gluconate. ATP + D-Gluconic acid <=> ADP + 6-Phospho-D-gluconate (R01737, EC 2.7.1.12). Catalysed by gluconokinase: M419DRAFT_6285, M419DRAFT_80636.
- Formaldehyde => Formate. S-Formylglutathione + H2O <=> Formate + Glutathione (R00527, EC 3.1.2.12). Catalysed by S-formylglutathione hydrolase: M419DRAFT_130436.
- Formaldehyde => Formate. S-(Hydroxymethyl)glutathione + NAD+ <=> S-Formylglutathione + NADH + H+ (R06983, EC 1.1.1.284). Catalysed by S-(hydroxymethyl)glutathione dehydrogenase / alcohol dehydrogenase: M419DRAFT_111615.
- Methanol => Formaldehyde. Methanol + Oxygen <=> Formaldehyde + Hydrogen peroxide (R00608, EC 1.1.3.13). Catalysed by alcohol oxidase: M419DRAFT_114133, M419DRAFT_115868.
- Formamide => Formate + Ammonia. Formamide + H2O <=> Formate + Ammonia (R00524, EC 3.5.1.49). Catalysed by formamidase: M419DRAFT_142900.
- D-Glucono-1,5-lactone => D-Gluconic acid. D-Glucono-1,5-lactone + H2O <=> D-Gluconic acid (R01519, EC 3.1.1.17). Catalysed by gluconolactonase: M419DRAFT_69634.

Modules complete in this genome:
- Serine biosynthesis, glycerate-3P => serine (M00020)
- Formaldehyde assimilation, xylulose monophosphate pathway (M00344)
- Citrate cycle, first carbon oxidation, oxaloacetate => 2-oxoglutarate (M00010)
- Citrate cycle, second carbon oxidation, 2-oxoglutarate => oxaloacetate (M00011)
- Glyoxylate cycle (M00012)
- Glycolysis, core module involving three-carbon compounds (M00002)
- Pentose phosphate pathway (Pentose phosphate cycle) (M00004)
- PRPP biosynthesis, ribose-5P => PRPP (M00005)
- Pentose phosphate pathway, oxidative phase, glucose-6P => ribulose-5P (M00006)
- Glycolysis (Embden-Meyerhof pathway), glucose => pyruvate (M00001)
- Pentose phosphate pathway, non-oxidative phase, fructose-6P => ribose-5P (M00007)
- Citrate cycle (TCA cycle, Krebs cycle) (M00009)
- Glycine cleavage system (M00621)
- Pyruvate oxidation, pyruvate => acetyl-CoA (M00307)
